Peptidoglycan biosynthesis - Dolichospermum sp. DL01
KEGG pathway doc00550
Organism: Dolichospermum sp. DL01 (Prokaryotes > Bacteria > Cyanobacteriota > Dolichospermum)
Genes are placed on KEGG's reference pathway by orthology. The organism may not use every step.
Only part of this genome's gene assignments is listed here.
Class: Metabolism > Glycan biosynthesis and metabolism

Peptidoglycan is a macromolecule made of long aminosugar strands cross-linked by short peptides. It forms the cell wall in bacteria surrounding the cytoplasmic membrane. The glycan strands are typically comprised of repeating N-acetylglucosamine (GlcNAc) and N-acetylmuramic acid (MurNAc) disaccharides. Each MurNAc is linked to a peptide of three to five amino acid residues. Disaccharide subunits are first assembled on the cytoplasmic side of the bacterial membrane on a polyisoprenoid anchor (lipid I and II). Polymerization of disaccharide subunits by transglycosylases and cross-linking of glycan strands by transpeptidases occur on the other side of the membrane. Bacterial cell wall biosynthesis inhibitors form a major class of antibiotics.

Reactions:
UDP-N-acetyl-alpha-D-glucosamine => UDP-N-acetyl-3-(1-carboxyvinyl)-D-glucosamine. Phosphoenolpyruvate + UDP-N-acetyl-alpha-D-glucosamine <=> UDP-N-acetyl-3-(1-carboxyvinyl)-D-glucosamine + Orthophosphate (R00660, EC 2.5.1.7). Catalysed by UDP-N-acetylglucosamine 1-carboxyvinyltransferase: murA (HEQ26_19680).
UDP-N-acetyl-3-(1-carboxyvinyl)-D-glucosamine => UDP-N-acetylmuramate. UDP-N-acetylmuramate + NAD+ <=> UDP-N-acetyl-3-(1-carboxyvinyl)-D-glucosamine + NADH + H+ (R03191, EC 1.3.1.98). Catalysed by UDP-N-acetylmuramate dehydrogenase: murB (HEQ26_06705).
UDPMurNAc(oyl-L-Ala-D-gamma-Glu-L-Lys-D-Ala-D-Ala) + di-trans,poly-cis-Undecaprenyl phosphate => MurAc(oyl-L-Ala-D-gamma-Glu-L-Lys-D-Ala-D-Ala)-diphospho-undecaprenol. UDPMurNAc(oyl-L-Ala-D-gamma-Glu-L-Lys-D-Ala-D-Ala) + di-trans,poly-cis-Undecaprenyl phosphate <=> UMP + MurAc(oyl-L-Ala-D-gamma-Glu-L-Lys-D-Ala-D-Ala)-diphospho-undecaprenol (R05629, EC 2.7.8.13). Catalysed by phospho-N-acetylmuramoyl-pentapeptide-transferase: HEQ26_07545.
MurAc(oyl-L-Ala-D-gamma-Glu-L-Lys-D-Ala-D-Ala)-diphospho-undecaprenol => Undecaprenyl-diphospho-N-acetylmuramoyl-(N-acetylglucosamine)-L-alanyl-gamma-D-glutamyl-L-lysyl-D-alanyl-D-alanine. MurAc(oyl-L-Ala-D-gamma-Glu-L-Lys-D-Ala-D-Ala)-diphospho-undecaprenol + UDP-N-acetyl-alpha-D-glucosamine <=> Undecaprenyl-diphospho-N-acetylmuramoyl-(N-acetylglucosamine)-L-alanyl-gamma-D-glutamyl-L-lysyl-D-alanyl-D-alanine + UDP (R05662, EC 2.4.1.227). Catalysed by UDP-N-acetylglucosamine--N-acetylmuramyl-(pentapeptide) pyrophosphoryl-undecaprenol N-acetylglucosamine transferase: murG (HEQ26_19140).
UDP-N-acetylmuramoyl-L-alanyl-D-glutamyl-6-carboxy-L-lysyl-D-alanyl-D-alanine + di-trans,poly-cis-Undecaprenyl phosphate => Undecaprenyl-diphospho-N-acetylmuramoyl-L-alanyl-D-glutamyl-meso-2,6-diaminopimeloyl-D-alanyl-D-alanine. UDP-N-acetylmuramoyl-L-alanyl-D-glutamyl-6-carboxy-L-lysyl-D-alanyl-D-alanine + di-trans,poly-cis-Undecaprenyl phosphate <=> UMP + Undecaprenyl-diphospho-N-acetylmuramoyl-L-alanyl-D-glutamyl-meso-2,6-diaminopimeloyl-D-alanyl-D-alanine (R05630, EC 2.7.8.13). Catalysed by phospho-N-acetylmuramoyl-pentapeptide-transferase: HEQ26_07545.
Undecaprenyl-diphospho-N-acetylmuramoyl-L-alanyl-D-glutamyl-meso-2,6-diaminopimeloyl-D-alanyl-D-alanine => Undecaprenyl-diphospho-N-acetylmuramoyl-(N-acetylglucosamine)-L-alanyl-D-glutamyl-meso-2,6-diaminopimeloyl-D-alanyl-D-alanine. Undecaprenyl-diphospho-N-acetylmuramoyl-L-alanyl-D-glutamyl-meso-2,6-diaminopimeloyl-D-alanyl-D-alanine + UDP-N-acetyl-alpha-D-glucosamine <=> Undecaprenyl-diphospho-N-acetylmuramoyl-(N-acetylglucosamine)-L-alanyl-D-glutamyl-meso-2,6-diaminopimeloyl-D-alanyl-D-alanine + UDP (R05032, EC 2.4.1.227). Catalysed by UDP-N-acetylglucosamine--N-acetylmuramyl-(pentapeptide) pyrophosphoryl-undecaprenol N-acetylglucosamine transferase: murG.
UDP-N-acetyl-3-(1-carboxyvinyl)-D-glucosamine => UDP-N-acetylmuramate. UDP-N-acetylmuramate + NADP+ <=> UDP-N-acetyl-3-(1-carboxyvinyl)-D-glucosamine + NADPH + H+ (R03192, EC 1.3.1.98). Catalysed by UDP-N-acetylmuramate dehydrogenase: murB.
D-Alanine <=> D-Alanyl-D-alanine. ATP + 2 D-Alanine <=> ADP + Orthophosphate + D-Alanyl-D-alanine (R01150, EC 6.3.2.4). Catalysed by D-alanine-D-alanine ligase: HEQ26_14330.
trans,trans-Farnesyl diphosphate => di-trans,poly-cis-Undecaprenyl diphosphate. trans,trans-Farnesyl diphosphate + 8 Isopentenyl diphosphate <=> di-trans,poly-cis-Undecaprenyl diphosphate + 8 Diphosphate (R06447, EC 2.5.1.31). Catalysed by undecaprenyl diphosphate synthase: HEQ26_02690.

Other genes on the map:
pbpC (HEQ26_13075): penicillin-binding protein 1C [K05367; EC 2.4.99.28]
mrdA (HEQ26_19495): penicillin-binding protein 2 [K05515; EC 3.4.16.4]
rodA (HEQ26_07895): peptidoglycan glycosyltransferase [K05837; EC 2.4.99.28]
